Fatty Acid Degradation in Mycobacterium intermedium
Subsystem of 28445.10 (emmamglass/ProbioticsAndWomensHealth), a genome-scale metabolic model of Mycobacterium intermedium. It holds 12 reactions and 167 genes.
The model file names no subsystems; reactions are grouped by the subsystem or pathway that their identifiers have in BiGG, VMH, KEGG or MetaCyc, so a group may be only a fragment of its pathway.
Gene identifiers with a prefix, such as bmb:BruAb1_1314, appear to be sequence matches in KEGG and can belong to other species.

1. Butanoyl-CoA:oxygen 2-oxidoreductase (rxn31412_c), EC 1.3.3.6, 1.3.8.1, 1.3.99.-
   FAD + Butyryl-CoA ⇌ Crotonyl-CoA + FADH2  (cytosol)
   Genes: bmb:BruAb1_1314 or mhas:MHAS_03063 or mhas:MHAS_01396 or rpa:RPA1708 or fre:Franean1_4497 or rin:ACS15_4403 or rpc:RPC_2197 or hru:Halru_1330 or rme:Rmet_3727 or mmi:MMAR_0156 or rpe:RPE_3823 or gps:C427_1949 or mtuc:J113_21320 or msa:Mycsm_01554 or fnu:FN1424 or mpa:MAP_3122 or mmi:MMAR_3982 or rpa:RPA1709 or mav:MAV_1091 or rpa:RPA1236 or psee:FRP1_20730 or reh:H16_B0752 or mfj:MFLOJ_36550 or mtu:Rv3140 or rpa:RPA4798 or psey:GU243_03785 or otr:OTERR_22130 or reu:Reut_B3835 or bja:blr7270 or mid:MIP_01327 or rpa:RPA1710 or rpt:Rpal_1908 or cuh:BJN34_31060 or mmae:MMARE11_04450 or mmal:CKJ54_00695 or rrs:RoseRS_2972 or brc:BCCGELA001_07325 or mkn:MKAN_29050 or eke:EK0264_09235 or ptb:DER53_04220 or rha:RHA1_ro10306 or mmm:W7S_13900 or dit:C3V38_08715 or cdo:CDOO_09020 or gor:KTR9_2786 or mit:OCO_00320 or dalk:DSCA_33670 or mpa:MAP_3570c or bxe:Bxe_C0702 or err:DVR09_05375 or mfj:MFLOJ_37090 or mpa:MAP_3539c or hezz:EO776_07490 or fal:FRAAL4769 or mshg:MSG_03314 or lbj:LBJ_2860

2. Probable Enoyl-Coa Hydratase/Isomerase (rxn34630_c), EC 4.2.1.-, 4.2.1.17, 4.2.1.55
   H2O + Crotonyl-CoA ⇌ (S)-3-Hydroxybutyryl-CoA  (cytosol)
   Genes: dex:HWD60_13890 or cvi:CV_2485 or mtu:Rv3039c or mtu:Rv2831 or mpa:MAP_0683 or mfj:MFLOJ_27980 or mdu:MDUV_29280 or mav:MAV_1195 or mfj:MFLOJ_41670 or mxe:MYXE_40140 or sdf:ACG33_12435 or myo:OEM_14500 or mkn:MKAN_19490 or mfj:MFLOJ_04870 or mhad:B586_14410 or mcht:MCHIJ_42380 or mul:MUL_0713 or mnv:MNVI_41780 or mhad:B586_05760 or mav:MAV_3307 or dgi:Desgi_1422 or mkn:MKAN_09340 or sat:SYN_01309 or pmad:BAY61_11025 or mli:MULP_04610 or mrh:MycrhN_6191 or mdu:MDUV_28980 or mfj:MFLOJ_40860 or mpa:MAP_1486c or mye:AB431_14425 or mdu:MDUV_29230 or mfj:MFLOJ_18490 or mhas:MHAS_00736 or mmv:MYCMA_0431 or msa:Mycsm_00967 or mkn:MKAN_11570 or mid:MIP_01012 or mkn:MKAN_07455 or mhad:B586_06350 or mfj:MFLOJ_44060 or mshg:MSG_02533 or mthn:4412656_03738 or mkn:MKAN_13990 or stri:C7M71_000520 or nbr:O3I_010030 or mthn:4412656_03735 or mkn:MKAN_16625 or mkn:MKAN_16660 or mhad:B586_03625 or mnv:MNVI_45510

3. (S)-3-Hydroxybutanoyl-CoA 3-epimerase (rxn02345_c), EC 5.1.2.3
   (S)-3-Hydroxybutyryl-CoA ⇌ (R)-3-Hydroxybutanoyl-CoA  (cytosol)
   Genes: mhad:B586_05760

4. Long-Chain-3-Hydroxyacyl-Coa Dehydrogenase (rxn27455_c), EC 1.1.1.211, 1.1.1.35
   NAD + (S)-3-Hydroxybutyryl-CoA ⇌ NADH + H+ + Acetoacetyl-CoA  (cytosol)
   Genes: mhad:B586_05760 or cbw:RR42_s3042

5. Acetyl-Coa C-Acyltransferase, Putative / 3-Ketoacyl-Coa Thiolase, Putative (rxn31210_c), EC 2.3.1.9
   2 Acetyl-CoA ⇌ Acetoacetyl-CoA + CoA  (cytosol)
   Genes: mshg:MSG_02639 or bpc:BPTD_2517 or thk:CCZ27_15620 or mav:MAV_0604 or mhib:MHIB_27030 or bhz:ACR54_02418 or mmal:CKJ54_04500 or mcz:BN45_20150 or mshg:MSG_04510 or sjp:SJA_C1-02090 or mfj:MFLOJ_40910 or abf:AMK58_22500 or ase:ACPL_5738 or mcx:BN42_10287 or mxe:MYXE_12550 or mav:MAV_1544 or ntp:CRH09_19100 or reh:H16_A2148 or noo:FE634_01030 or mav:MAV_1198 or mit:OCO_16350 or fre:Franean1_3389 or mphl:MPHLCCUG_01917 or barc:AOA65_0022

6. Glutaryl-CoA:(acceptor) 2,3-oxidoreductase (decarboxylating) (rxn01802_c), EC 1.3.99.7
   FAD + H+ + Glutaryl-CoA ⇌ CO2 + Crotonyl-CoA + FADH2  (cytosol)
   Genes: mhad:B586_00360

7. Lauroyl-CoA:(acceptor) 2,3-oxidoreductase (rxn31441_c), EC 1.3.3.6, 1.3.99.-, 1.3.99.13
   (2E)-Dodecenoyl-CoA + FADH2 → Lauroyl-CoA + FAD  (cytosol)
   Genes: mhas:MHAS_03063 or mhas:MHAS_01396 or rpa:RPA1708 or fre:Franean1_4497 or rin:ACS15_4403 or rpc:RPC_2197 or hru:Halru_1330 or rme:Rmet_3727 or mmi:MMAR_0156 or rpe:RPE_3823 or mtuc:J113_21320 or msa:Mycsm_01554 or mpa:MAP_3122 or mmi:MMAR_3982 or rpa:RPA1709 or mav:MAV_1091 or rpa:RPA1236 or psee:FRP1_20730 or mfj:MFLOJ_36550 or mtu:Rv3140 or rpa:RPA4798 or psey:GU243_03785 or otr:OTERR_22130 or reu:Reut_B3835 or bja:blr7270 or mid:MIP_01327 or rpa:RPA1710 or rpt:Rpal_1908 or cuh:BJN34_31060 or mmae:MMARE11_04450 or mmal:CKJ54_00695 or rrs:RoseRS_2972 or brc:BCCGELA001_07325 or mkn:MKAN_29050 or eke:EK0264_09235 or rha:RHA1_ro10306 or mmm:W7S_13900 or dit:C3V38_08715 or cdo:CDOO_09020 or gor:KTR9_2786 or mit:OCO_00320 or mpa:MAP_3570c or bxe:Bxe_C0702 or err:DVR09_05375 or mfj:MFLOJ_37090 or mpa:MAP_3539c or hezz:EO776_07490 or fal:FRAAL4769 or mshg:MSG_03314 or lbj:LBJ_2860

8. Octanoyl-CoA:oxygen 2-oxidoreductase (rxn31439_c), EC 1.3.3.6, 1.3.99.-, 1.3.99.13
   (2E)-Octenoyl-CoA + FADH2 → Octanoyl-CoA + FAD  (cytosol)
   Genes: mhas:MHAS_03063 or mhas:MHAS_01396 or rpa:RPA1708 or fre:Franean1_4497 or rin:ACS15_4403 or rpc:RPC_2197 or hru:Halru_1330 or rme:Rmet_3727 or mmi:MMAR_0156 or rpe:RPE_3823 or mtuc:J113_21320 or msa:Mycsm_01554 or mpa:MAP_3122 or mmi:MMAR_3982 or rpa:RPA1709 or mav:MAV_1091 or rpa:RPA1236 or psee:FRP1_20730 or mfj:MFLOJ_36550 or mtu:Rv3140 or rpa:RPA4798 or psey:GU243_03785 or otr:OTERR_22130 or reu:Reut_B3835 or bja:blr7270 or mid:MIP_01327 or rpa:RPA1710 or rpt:Rpal_1908 or cuh:BJN34_31060 or mmae:MMARE11_04450 or mmal:CKJ54_00695 or rrs:RoseRS_2972 or brc:BCCGELA001_07325 or mkn:MKAN_29050 or eke:EK0264_09235 or rha:RHA1_ro10306 or mmm:W7S_13900 or dit:C3V38_08715 or cdo:CDOO_09020 or gor:KTR9_2786 or mit:OCO_00320 or mpa:MAP_3570c or bxe:Bxe_C0702 or err:DVR09_05375 or mfj:MFLOJ_37090 or mpa:MAP_3539c or hezz:EO776_07490 or fal:FRAAL4769 or mshg:MSG_03314 or lbj:LBJ_2860

9. Decanoyl-CoA:(acceptor) 2,3-oxidoreductase (rxn31451_c), EC 1.3.3.6, 1.3.99.-, 1.3.99.13
   (2E)-Decenoyl-CoA + FADH2 → Decanoyl-CoA + FAD  (cytosol)
   Genes: mhas:MHAS_03063 or mhas:MHAS_01396 or rpa:RPA1708 or fre:Franean1_4497 or rin:ACS15_4403 or rpc:RPC_2197 or hru:Halru_1330 or rme:Rmet_3727 or mmi:MMAR_0156 or rpe:RPE_3823 or mtuc:J113_21320 or msa:Mycsm_01554 or mpa:MAP_3122 or mmi:MMAR_3982 or rpa:RPA1709 or mav:MAV_1091 or rpa:RPA1236 or psee:FRP1_20730 or mfj:MFLOJ_36550 or mtu:Rv3140 or rpa:RPA4798 or psey:GU243_03785 or otr:OTERR_22130 or reu:Reut_B3835 or bja:blr7270 or mid:MIP_01327 or rpa:RPA1710 or rpt:Rpal_1908 or cuh:BJN34_31060 or mmae:MMARE11_04450 or mmal:CKJ54_00695 or rrs:RoseRS_2972 or brc:BCCGELA001_07325 or mkn:MKAN_29050 or eke:EK0264_09235 or rha:RHA1_ro10306 or mmm:W7S_13900 or dit:C3V38_08715 or cdo:CDOO_09020 or gor:KTR9_2786 or mit:OCO_00320 or mpa:MAP_3570c or bxe:Bxe_C0702 or err:DVR09_05375 or mfj:MFLOJ_37090 or mpa:MAP_3539c or hezz:EO776_07490 or fal:FRAAL4769 or mshg:MSG_03314 or lbj:LBJ_2860

10. cis,cis-3,6-Dodecadienoyl-CoA delta3-cis-delta2-trans-isomerase (rxn03254_c), EC 5.3.3.8
   cis,cis-3,6-Dodecadienoyl-CoA ⇌ trans,cis-Lauro-2,6-dienoyl-CoA  (cytosol)
   Genes: noz:DMB37_01555

11. primary_alcohol:NAD+ oxidoreductase (rxn05871_c), EC 1.1.1.1, 1.1.1.71
   1-Alcohol + NAD ⇌ NADH + H+ + RCHO  (cytosol)
   Genes: rpb:RPB_1148 or gpo:GPOL_c28920 or mtua:CSH63_14830 or mmal:CKJ54_02925 or bts:Btus_1061 or rha:RHA1_ro11170 or mdx:BTO20_12475 or bpe:BP0777 or mfj:MFLOJ_41770 or nfa:NFA_35620 or pca:Pcar_2506 or myo:OEM_49560 or laj:A0128_04240 or toy:FO059_07865 or mkn:MKAN_22935 or nco:AAW31_04245 or mcx:BN42_30125 or mft:XA26_38970 or mmi:MMAR_2782 or psim:KR76_22225

12. Aldehyde:NAD+ oxidoreductase (rxn15053_c), EC 1.2.1.3, 1.2.1.5
   H2O + NAD + RCHO ⇌ Fatty acid + NADH + 2 H+  (cytosol)
   Genes: mll:B1R94_13695 or mgo:AFA91_08340 or mav:MAV_1275 or cgd:CR3_4330 or mmi:MMAR_0472 or mfj:MFLOJ_55470 or mpa:MAP_1658 or mkn:MKAN_11260 or mmal:CKJ54_08205 or mvq:MYVA_1795 or mkn:MKAN_05790 or mhad:B586_01640 or mit:OCO_12500 or mchi:AN480_20955

Genes: bmb:BruAb1_1314, mhas:MHAS_03063, mhas:MHAS_01396, rpa:RPA1708, fre:Franean1_4497, rin:ACS15_4403, rpc:RPC_2197, hru:Halru_1330, rme:Rmet_3727, mmi:MMAR_0156, rpe:RPE_3823, gps:C427_1949, mtuc:J113_21320, msa:Mycsm_01554, fnu:FN1424, mpa:MAP_3122, mmi:MMAR_3982, rpa:RPA1709, mav:MAV_1091, rpa:RPA1236, psee:FRP1_20730, reh:H16_B0752, mfj:MFLOJ_36550, mtu:Rv3140, rpa:RPA4798, psey:GU243_03785, otr:OTERR_22130, reu:Reut_B3835, bja:blr7270, mid:MIP_01327, rpa:RPA1710, rpt:Rpal_1908, cuh:BJN34_31060, mmae:MMARE11_04450, mmal:CKJ54_00695, rrs:RoseRS_2972, brc:BCCGELA001_07325, mkn:MKAN_29050, eke:EK0264_09235, ptb:DER53_04220, rha:RHA1_ro10306, mmm:W7S_13900, dit:C3V38_08715, cdo:CDOO_09020, gor:KTR9_2786, mit:OCO_00320, dalk:DSCA_33670, mpa:MAP_3570c, bxe:Bxe_C0702, err:DVR09_05375, mfj:MFLOJ_37090, mpa:MAP_3539c, hezz:EO776_07490, fal:FRAAL4769, mshg:MSG_03314, lbj:LBJ_2860, mshg:MSG_02639, bpc:BPTD_2517, thk:CCZ27_15620, mav:MAV_0604, mhib:MHIB_27030, bhz:ACR54_02418, mmal:CKJ54_04500, mcz:BN45_20150, mshg:MSG_04510, sjp:SJA_C1-02090, mfj:MFLOJ_40910, abf:AMK58_22500, ase:ACPL_5738, mcx:BN42_10287, mxe:MYXE_12550, mav:MAV_1544, ntp:CRH09_19100, reh:H16_A2148, noo:FE634_01030, mav:MAV_1198, mit:OCO_16350, fre:Franean1_3389, mphl:MPHLCCUG_01917, barc:AOA65_0022, noz:DMB37_01555, dex:HWD60_13890, cvi:CV_2485, mtu:Rv3039c, mtu:Rv2831, mpa:MAP_0683, mfj:MFLOJ_27980, mdu:MDUV_29280, mav:MAV_1195, mfj:MFLOJ_41670, mxe:MYXE_40140, sdf:ACG33_12435, myo:OEM_14500, mkn:MKAN_19490, mfj:MFLOJ_04870, mhad:B586_14410, mcht:MCHIJ_42380, mul:MUL_0713, mnv:MNVI_41780, mhad:B586_05760, mav:MAV_3307, dgi:Desgi_1422, mkn:MKAN_09340, sat:SYN_01309, pmad:BAY61_11025, mli:MULP_04610, mrh:MycrhN_6191, mdu:MDUV_28980, mfj:MFLOJ_40860, mpa:MAP_1486c, mye:AB431_14425, mdu:MDUV_29230, mfj:MFLOJ_18490, mhas:MHAS_00736, mmv:MYCMA_0431, msa:Mycsm_00967, mkn:MKAN_11570, mid:MIP_01012, mkn:MKAN_07455, mhad:B586_06350, mfj:MFLOJ_44060, mshg:MSG_02533, mthn:4412656_03738, mkn:MKAN_13990, stri:C7M71_000520, nbr:O3I_010030, mthn:4412656_03735, mkn:MKAN_16625, mkn:MKAN_16660, mhad:B586_03625, mnv:MNVI_45510, rpb:RPB_1148, gpo:GPOL_c28920, mtua:CSH63_14830, mmal:CKJ54_02925, bts:Btus_1061, rha:RHA1_ro11170, mdx:BTO20_12475, bpe:BP0777, mfj:MFLOJ_41770, nfa:NFA_35620, pca:Pcar_2506, myo:OEM_49560, laj:A0128_04240, toy:FO059_07865, mkn:MKAN_22935, nco:AAW31_04245, mcx:BN42_30125, mft:XA26_38970, mmi:MMAR_2782, psim:KR76_22225, mll:B1R94_13695, mgo:AFA91_08340, mav:MAV_1275, cgd:CR3_4330, mmi:MMAR_0472, mfj:MFLOJ_55470, mpa:MAP_1658, mkn:MKAN_11260, mmal:CKJ54_08205, mvq:MYVA_1795, mkn:MKAN_05790, mhad:B586_01640, mit:OCO_12500, mchi:AN480_20955, cbw:RR42_s3042, mhad:B586_00360